Oscillatoria-nigro-viridis (paromita98/RECONSTRUCTION-OF-GENOME-SCALE-METABOLIC-MODEL): guanine and guanosine salvage II
Organism: an organism or community that the file does not name
19 reactions and 1 gene.

1. Adenosine ribohydrolase (rxn00927_c0), EC 3.2.2.1
   H2O + Adenosine → Adenine + D-Ribose  (cytosol)
   Genes: NC_019729_1_3318546_3319460

2. Xanthosine ribohydrolase (rxn01545_c0), EC 3.2.2.1
   H2O + Xanthosine ⇌ D-Ribose + XAN  (cytosol)
   Genes: NC_019729_1_3318546_3319460

3. N-D-ribosylpurine ribohydrolase (rxn01683_c0), EC 3.2.2.1
   H2O + Nebularine ⇌ D-Ribose + Purine  (cytosol)
   Genes: NC_019729_1_3318546_3319460

4. N-D-ribosylpurine ribohydrolase (rxn15319_c0), EC 3.2.2.1
   H2O + Nebularine ⇌ Purine + beta-D-Ribofuranose  (cytosol)
   Genes: NC_019729_1_3318546_3319460

5. Adenosine ribohydrolase (rxn15162_c0), EC 3.2.2.1
   H2O + Adenosine ⇌ Adenine + beta-D-Ribofuranose  (cytosol)
   Genes: NC_019729_1_3318546_3319460

6. AMP:diphosphate phospho-D-ribosyltransferase (rxn00139_c0), EC 2.4.2.7
   PRPP + Adenine → PPi + H+ + AMP  (cytosol)

7. Guanosine ribohydrolase (rxn15229_c0), EC 3.2.2.1
   H2O + Guanosine ⇌ Guanine + beta-D-Ribofuranose  (cytosol)
   Genes: NC_019729_1_3318546_3319460

8. GMP:diphosphate 5-phospho-alpha-D-ribosyltransferase (rxn00915_c0), EC 2.4.2.7
   PRPP + Guanine → PPi + H+ + GMP  (cytosol)

9. Inosine ribohydrolase (rxn15248_c0), EC 3.2.2.1
   H2O + Inosine ⇌ HYXN + beta-D-Ribofuranose  (cytosol)
   Genes: NC_019729_1_3318546_3319460

10. IMP:diphosphate phospho-D-ribosyltransferase (rxn00836_c0), EC 2.4.2.8
   PRPP + HYXN → PPi + H+ + IMP  (cytosol)

11. Xanthosine ribohydrolase (rxn15307_c0), EC 3.2.2.1
   H2O + Xanthosine ⇌ XAN + beta-D-Ribofuranose  (cytosol)
   Genes: NC_019729_1_3318546_3319460

12. XMP:pyrophosphate phosphoribosyltransferase (rxn01544_c0), EC 2.4.2.8
   PRPP + XAN → PPi + H+ + XMP  (cytosol)

13. N-Ribosylnicotinamide ribohydrolase (rxn00942_c0), EC 3.2.2.1
   H2O + N-Ribosylnicotinamide → H+ + D-Ribose + Nicotinamide  (cytosol)
   Genes: NC_019729_1_3318546_3319460

14. Guanosine ribohydrolase (rxn01226_c0), EC 3.2.2.1
   H2O + Guanosine → D-Ribose + Guanine  (cytosol)
   Genes: NC_019729_1_3318546_3319460

15. Inosine ribohydrolase (rxn01299_c0), EC 3.2.2.1
   H2O + Inosine → D-Ribose + HYXN  (cytosol)
   Genes: NC_019729_1_3318546_3319460

16. 6-thioinosine 5'-monophosphate:diphosphate phospho-D-ribosyltransferase (rxn11765_c0), EC 2.4.2.8
   PRPP + Mercaptopurine ⇌ PPi + 6-Thioinosine 5'-monophosphate  (cytosol)

17. 6-methylthiopurine 5'-monophosphate ribonucleotide:diphosphate phospho-D-ribosyltransferase (rxn11766_c0), EC 2.4.2.8
   PRPP + 6-Methylmercaptopurine → PPi + 6-Methylthioinosine-5'-monophosphate  (cytosol)

18. 6-thioguanosine monophosphate:diphosphate phospho-D-ribosyltransferase (rxn11773_c0), EC 2.4.2.8
   PRPP + Thioguanine ⇌ PPi + 6-Thioguanosine monophosphate  (cytosol)

19. N-ribosylnicotinamide ribohydrolase (rxn15165_c0), EC 3.2.2.1
   H2O + N-Ribosylnicotinamide → H+ + Nicotinamide + beta-D-Ribofuranose  (cytosol)
   Genes: NC_019729_1_3318546_3319460